One subsystem of . (ModelSEED/MicrobiomeNotebooks), a genome-scale metabolic model of Bacteroides thetaiotaomicron: 7 reactions and 6 genes.
The model file names no subsystems; reactions are grouped by the subsystem or pathway that their identifiers have in BiGG, VMH, KEGG or MetaCyc, so a group may be only a fragment of its pathway.

reaction | equation | compartment | EC | gene rule | PMID
UDP-N-acetylmuramoyl-L-alanyl-D-glutamyl-L-lysine:alanyl-D-alanine | ATP + Ala-Ala + UDP-N-acetylmuramoyl-L-alanyl-gamma-D-glutamyl-L-lysine → ADP + Phosphate + H+ + UDPMurAc(oyl-L-Ala-D-gamma-Glu-L-Lys-D-Ala-D-Ala) | cytosol | 6.3.2.10 | DOAHDM_07835 or DOAHDM_10220 | -
UDPMurAc(oyl-L-Ala-D-gamma-Glu-L-Lys-D-Ala-D-Ala):undecaprenyl-phosphate phospho-N-acetylmuramoyl-pentapeptide-transferase | Undecaprenylphosphate + UDPMurAc(oyl-L-Ala-D-gamma-Glu-L-Lys-D-Ala-D-Ala) ⇌ UMP + MurAc(oyl-L-Ala-D-gamma-Glu-L-Lys-D-Ala-D-Ala)-diphospho- undecaprenol | cytosol | 2.7.8.13 | DOAHDM_06845 | -
UDP-N-acetylmuramoyl-L-alanyl-gamma-D-glutamyl-meso-2,6-diaminopimeloyl-D-alanyl-D-alanine:undecaprenyl-phosphate phospho-N-acetylmuramoyl-pentapeptide-transferase | Undecaprenylphosphate + UDP-N-acetylmuramoyl-L-alanyl-D-glutamyl-6-carboxy-L-lysyl-D-alanyl- D-alanine ⇌ UMP + Undecaprenyl-diphospho-N-acetylmuramoyl-L-alanyl-D-glutamyl-meso-2-6-diaminopimeloyl-D-alanyl-D-alanine | cytosol | 2.7.8.13 | DOAHDM_06845 | -
UDP-N-acetyl-D-glucosamine:undecaprenyl-diphospho-N-acetylmuramoyl-L-alanyl-gamma-D-glutamyl-meso-2,6-diaminopimeloyl-D-alanyl-D-alanine 4-beta-N-acetylglucosaminlytransferase | UDP-N-acetylglucosamine + Undecaprenyl-diphospho-N-acetylmuramoyl-L-alanyl-D-glutamyl-meso-2-6-diaminopimeloyl-D-alanyl-D-alanine ⇌ UDP + Undecaprenyl-diphospho-N-acetylmuramoyl--N-acetylglucosamine-L-ala-D-glu-meso-2-6-diaminopimeloyl-D-ala-D-ala | cytosol | 2.4.1.227 | DOAHDM_06830 | -
UDP-N-acetyl-D-glucosamine:N-acetyl-alpha-D-muramyl(oyl-L-Ala-gamma-D-Glu-L-Lys-D-Ala-D-Ala)-diphosphoundecaprenol 4-beta-N-acetylglucosaminlytransferase | UDP-N-acetylglucosamine + MurAc(oyl-L-Ala-D-gamma-Glu-L-Lys-D-Ala-D-Ala)-diphospho- undecaprenol ⇌ UDP + Undecaprenyl-diphospho-N-acetylmuramoyl-(N-acetylglucosamine)-L-alanyl-gamma-D-glutamyl-L-lysyl-D-alanyl-D-alanine | cytosol | 2.4.1.227 | DOAHDM_06830 | -
Undecaprenyl-diphospho-N-acetylmuramoyl-(N-acetylglucosamine)-L-alanyl-gamma-D-glutamyl-L-lysyl-D-alanyl-D-alanine:ammonia ligase (ADP-forming) | ATP + NH3 + Undecaprenyl-diphospho-N-acetylmuramoyl-(N-acetylglucosamine)-L-alanyl-gamma-D-glutamyl-L-lysyl-D-alanyl-D-alanine → ADP + Phosphate + H+ + Undecaprenyl-diphospho-N-acetylmuramoyl-(N-acetylglucosamine)-L-alanyl-D-isoglutaminyl-L-lysyl-D-alanyl-D-alanine | cytosol | 6.3.5.- | DOAHDM_17885 | -
Undecaprenyl-diphosphate phosphohydrolase | H2O + Bactoprenyl diphosphate → Phosphate + 2 H+ + Undecaprenylphosphate | cytosol | 3.6.1.27 | DOAHDM_05610 | -

Genes: DOAHDM_06830, DOAHDM_06845, DOAHDM_17885, DOAHDM_07835, DOAHDM_10220, DOAHDM_05610

Subsystem: Peptidoglycan biosynthesis